Phenylalanine metabolism in Mycobacterium genavense ATCC 51234
Subsystem of 1408452.3 (emmamglass/ProbioticsAndWomensHealth), a genome-scale metabolic model of Mycobacterium genavense ATCC 51234. It holds 32 reactions and 96 genes.
The model file names no subsystems; reactions are grouped by the subsystem or pathway that their identifiers have in BiGG, VMH, KEGG or MetaCyc, so a group may be only a fragment of its pathway.
The model names genes by KEGG entries, such as mfj:MFLOJ_23750. These are probably homologs, not this organism's own genes.

- Acetaldehyde + NAD + CoA ⇌ NADH + Acetyl-CoA + H+ in the cytosol. Acetaldehyde Dehydrogenase (Acetylating) (EC 1.2.1.10), encoded by mfj:MFLOJ_23750 or mfj:MFLOJ_41020.
- Acetyl-CoA + Succinyl-CoA ⇌ 3-Oxoadipyl-CoA + CoA in the cytosol. Succinyl-CoA:acetyl-CoA C-acyltransferase (EC 2.3.1.-, 2.3.1.16, 2.3.1.174), encoded by mfj:MFLOJ_47960 or mfj:MFLOJ_15220 or mva:Mvan_2338 or mmm:W7S_03540 or mli:MULP_01485 or mfj:MFLOJ_21570 or mshg:MSG_03241 or mfj:MFLOJ_23590.
- (3S)-3-Hydroxyadipyl-CoA + NAD ⇌ NADH + H+ + 3-Oxoadipyl-CoA in the cytosol. 3-Hydroxyadipyl-Coa Dehydrogenase (EC 1.1.1.157, 1.1.1.35), encoded by mfj:MFLOJ_27850 or mfj:MFLOJ_44180 or mfj:MFLOJ_21510.
- (5Z)-7-carboxy-3-oxohept-5-enoyl-CoA + CoA ⇌ Acetyl-CoA + 5-Carboxy-2-pentenoyl-CoA in the cytosol. 3-oxo-5,6-dehydrosuberyl-CoA thiolase (EC 2.3.1.16), encoded by mfj:MFLOJ_50700 or amd:AMED_3129 or cwo:Cwoe_1911 or aalg:AREALGSMS7_02917 or gka:GK1685 or psuu:Psuf_001480 or keb:GXN75_03350 or muz:H4N58_04900.
- (3S)-3-Hydroxyadipyl-CoA ⇌ 5-Carboxy-2-pentenoyl-CoA + H2O in the cytosol. 2,3-Dehydroadipyl-Coa Hydratase (EC 4.2.1.17), encoded by rav:AAT18_05515 or mfj:MFLOJ_43190 or mfj:MFLOJ_17980 or mfj:MFLOJ_26370 or dex:HWD60_13890 or nca:Noca_0802 or mfj:MFLOJ_25980 or mfj:MFLOJ_44180 or mfj:MFLOJ_47140 or mfj:MFLOJ_11180 or mchi:AN480_02875 or mfj:MFLOJ_05350 or mfj:MFLOJ_04870 or mfj:MFLOJ_51890 or mrh:MycrhN_6066 or mfj:MFLOJ_45810 or mcht:MCHIJ_42380 or mfj:MFLOJ_26000 or mshg:MSG_04145 or mshg:MSG_03862 or mfj:MFLOJ_41210 or mmal:CKJ54_11665 or mfj:MFLOJ_50720 or msa:Mycsm_01295 or mfj:MFLOJ_41480 or sphr:BSY17_3474 or mfj:MFLOJ_40860 or mia:OCU_48680 or mfj:MFLOJ_47130 or mshg:MSG_04835 or mfj:MFLOJ_42900 or pspw:BJG93_29415 or mfj:MFLOJ_14000 or mfj:MFLOJ_15530 or mfj:MFLOJ_07420 or mit:OCO_45890 or mav:MAV_2558.
- L-Glutamate + Phenylpyruvate ⇌ 2-Oxoglutarate + L-Phenylalanine in the cytosol. Phenylalanine Transaminase (EC 2.6.1.1, 2.6.1.5, 2.6.1.57), encoded by mfj:MFLOJ_36910 or mfj:MFLOJ_09970 or dge:Dgeo_1627 or mfj:MFLOJ_00710 or mfj:MFLOJ_25140 or mkn:MKAN_27850.
- O2 + L-Phenylalanine → H2O + CO2 + 2-Phenylacetamide in the cytosol. L-Phenylalanine:Oxygen Oxidoreductase (Decarboxylating) (EC 1.11.1.21, 1.11.1.7, 1.13.12.9), encoded by mfj:MFLOJ_04280.
- 2-Phenylacetamide + H2O + H+ ⇌ PACT + NH3 in the cytosol. 2-phenylacetamide amidohydrolase (EC 3.5.1.4), encoded by lagg:B0E33_10030 or mfj:MFLOJ_16190 or mfj:MFLOJ_49270 or mfj:MFLOJ_53670.
- alpha-Tolualdehyde + H2O + NAD ⇌ NADH + H+ + PACT in the cytosol. Aldehyde Dehydrogenase (Phenylacetaldehyde, Nad) (EC 1.2.1.39, 1.2.1.5), encoded by mit:OCO_25930.
- ATP + CoA + PACT → PPi + AMP + 2 H+ + Phenylacetyl-CoA in the cytosol. Phenylacetate-Coa Ligase (EC 6.2.1.30), encoded by dwd:DSCW_47150.
- Phenylacetyl-CoA + NADPH + O2 + H+ → 2-(1,2-Epoxy-1,2-dihydrophenyl)acetyl-CoA + H2O + NADP in the cytosol. Phenylacetyl-Coa:Oxygen Oxidoreductase (1,2-Epoxidizing) (EC 1.14.13.149), encoded by nca:Noca_3155 or siw:GH266_22775 or npn:JI59_20045 or ccro:CMC5_083220.
- 2 Chinone + H2O + Phenylacetyl-CoA ⇌ Phenylglyoxylyl-CoA + 2 Quinol in the cytosol. phenylacetyl-CoA:quinone oxidoreductase (EC 1.17.5.1), encoded by cari:FNU76_15275.
- H2O + Phenylglyoxylyl-CoA → Benzoylformate + CoA + H+ in the cytosol. phenylglyoxylyl-CoA hydrolase (EC 3.1.2.25), encoded by cari:FNU76_15275.
- H2O + Phenylacetyl-CoA → 2-phenylacetate + CoA + H+ in the cytosol. R09840 (EC 3.1.2.-), encoded by mrh:MycrhN_4958.
- L-Phenylalanine → NH3 + (E)-Cinnamate in the cytosol. Phenylalanine Ammonia-Lyase (EC 4.3.1.24, 4.3.1.25, 4.3.1.5), no gene assigned.
- (E)-Cinnamate + NADH + H+ ⇌ Phenylpropanoate + NAD in the cytosol. Phenylpropanoate:NAD+ delta2-oxidoreductase (EC 1.3.1.31), encoded by doe:DENOEST_0777.
- NADH + O2 + H+ + Phenylpropanoate → cis-3-(3-carboxyethyl)-3,5-cyclohexadiene-1,2-diol + NAD in the cytosol. 3-phenylpropanoate,NADH:oxygen oxidoreductase (2,3-hydroxylating) (EC 1.14.12.19), encoded by mvd:AWU67_05565 or mshg:MSG_01314 or mfj:MFLOJ_23940 or mfj:MFLOJ_25870.
- NAD + cis-3-(3-carboxyethyl)-3,5-cyclohexadiene-1,2-diol → NADH + H+ + 2,3-Dihydroxyphenylpropanoate in the cytosol. 3-(Cis-5,6-Dihydroxycyclohexa-1,3-Dien-1-Yl)Propanoate:Nad+ Oxidoreductase (EC 1.3.1.87), encoded by mpa:MAP_2736.
- O2 + 2,3-Dihydroxyphenylpropanoate → H+ + 2-Hydroxy-6-oxonona-2,4-diene-1,9-dioate in the cytosol. 2,3-dihydroxypheylpropionate 1,2-dioxygenase (EC 1.13.11.16), encoded by mfj:MFLOJ_43010.
- 2-Hydroxy-6-oxonona-2,4-diene-1,9-dioate + H2O → Succinate + H+ + Oxopent-4-enoate in the cytosol. 2-Hydroxy-6-Oxonona-2,4-Diene-1,9-Dioate Succinylhydrolase (EC 3.7.1.-, 3.7.1.14), encoded by mfj:MFLOJ_42990.
- Oxopent-4-enoate + H2O ⇌ 4-Hydroxy-2-oxovalerate in the cytosol. 2-oxopent-4-enoate hydratase (EC 4.2.1.80), encoded by mfj:MFLOJ_41010.
- Pyruvate + Acetaldehyde ⇌ 4-Hydroxy-2-oxovalerate in the cytosol. 4-Hydroxy-2-Oxopentanoate Pyruvate-Lyase (Acetaldehyde-Forming) (EC 4.1.3.39), encoded by mfj:MFLOJ_23740 or mfj:MFLOJ_41030.
- NADH + O2 + H+ + (E)-Cinnamate → cis-3-(3-Carboxyethenyl)-3,5-cyclohexadiene-1,2-diol + NAD in the cytosol. trans-Cinnamate,NADH:oxygen oxidoreductase (2,3-hydroxylating) (EC 1.14.12.19), encoded by mvd:AWU67_05565 or mshg:MSG_01314 or mfj:MFLOJ_23940 or mfj:MFLOJ_25870.
- NAD + cis-3-(3-Carboxyethenyl)-3,5-cyclohexadiene-1,2-diol → 2,3-dihydroxicinnamic acid + NADH + H+ in the cytosol. (2E)-3-(Cis-5,6-Dihydroxycyclohexa-1,3-Dien-1-Yl)Prop-2-Enoate:Nad+ Oxidoreductase (EC 1.3.1.87), encoded by mpa:MAP_2736.
- O2 + 2,3-dihydroxicinnamic acid → 2-Hydroxy-6-ketononatrienedioate + H+ in the cytosol. 2,3-dihydroxycinnamate 1,2-dioxygenase (EC 1.13.11.16), encoded by mfj:MFLOJ_43010.
- 2-Hydroxy-6-ketononatrienedioate + H2O → Oxopent-4-enoate + H+ + Fumarate in the cytosol. 2-hydroxy-6-ketononotrienedioate hydrolase (EC 3.7.1.-, 3.7.1.14), encoded by mfj:MFLOJ_42990.
- 2-Oxepin-2(3H)-ylideneacetyl-CoA → 2-(1,2-Epoxy-1,2-dihydrophenyl)acetyl-CoA in the cytosol. 2-(1,2-Epoxy-1,2-Dihydrophenyl)Acetyl-Coa Isomerase (EC 5.3.3.18), encoded by mfj:MFLOJ_50700 or amd:AMED_3129 or cwo:Cwoe_1911 or aalg:AREALGSMS7_02917 or gka:GK1685 or psuu:Psuf_001480 or keb:GXN75_03350 or muz:H4N58_04900.
- Dihydro-3-coumaric acid + NADH + O2 + H+ → 2,3-Dihydroxyphenylpropanoate + H2O + NAD in the cytosol. 3-(3-Hydroxyphenyl)Propanoate,Nadh:Oxygen Oxidoreductase (2-Hydroxylating) (EC 1.14.13.127), encoded by aab:A4R43_34660 or mfj:MFLOJ_43000 or mfj:MFLOJ_03380 or roo:G5S37_12710.
- 3-Coumaric acid + NADH + O2 + H+ → 2,3-dihydroxicinnamic acid + H2O + NAD in the cytosol. (2E)-3-(3-Hydroxyphenyl)Prop-2-Enoate,Nadh:Oxygen Oxidoreductase (2-Hydroxylating) (EC 1.14.13.127), encoded by aab:A4R43_34660 or mfj:MFLOJ_43000 or mfj:MFLOJ_03380 or roo:G5S37_12710.
- Caffeoyl-CoA + S-Adenosyl-L-methionine ⇌ Feruloyl-CoA + S-Adenosyl-homocysteine + H+ in the cytosol. Caffeoyl-CoA O-methyltransferase (EC 2.1.1.104), encoded by opr:Ocepr_0065 or tco:Theco_1395 or rrs:RoseRS_2965.
- Hippurate + H2O ⇌ Glycine + Benzoate in the cytosol. N-Benzoylglycine amidohydrolase (EC 3.5.1.32), encoded by dhk:BO996_18360.
- Phenethylamine + H2O + O2 → NH3 + H2O2 + alpha-Tolualdehyde in the cytosol. Aminephen-Rxn.P (EC 1.4.3.21, 1.4.3.4, 1.4.3.6), encoded by mfj:MFLOJ_47730.

Genes: mfj:MFLOJ_47960, mfj:MFLOJ_15220, mva:Mvan_2338, mmm:W7S_03540, mli:MULP_01485, mfj:MFLOJ_21570, mshg:MSG_03241, mfj:MFLOJ_23590, mfj:MFLOJ_23750, mfj:MFLOJ_41020, doe:DENOEST_0777, mfj:MFLOJ_27850, mfj:MFLOJ_44180, mfj:MFLOJ_21510, mfj:MFLOJ_36910, mfj:MFLOJ_09970, dge:Dgeo_1627, mfj:MFLOJ_00710, mfj:MFLOJ_25140, mkn:MKAN_27850, nca:Noca_3155, siw:GH266_22775, npn:JI59_20045, ccro:CMC5_083220, rav:AAT18_05515, mfj:MFLOJ_43190, mfj:MFLOJ_17980, mfj:MFLOJ_26370, dex:HWD60_13890, nca:Noca_0802, mfj:MFLOJ_25980, mfj:MFLOJ_47140, mfj:MFLOJ_11180, mchi:AN480_02875, mfj:MFLOJ_05350, mfj:MFLOJ_04870, mfj:MFLOJ_51890, mrh:MycrhN_6066, mfj:MFLOJ_45810, mcht:MCHIJ_42380, mfj:MFLOJ_26000, mshg:MSG_04145, mshg:MSG_03862, mfj:MFLOJ_41210, mmal:CKJ54_11665, mfj:MFLOJ_50720, msa:Mycsm_01295, mfj:MFLOJ_41480, sphr:BSY17_3474, mfj:MFLOJ_40860, mia:OCU_48680, mfj:MFLOJ_47130, mshg:MSG_04835, mfj:MFLOJ_42900, pspw:BJG93_29415, mfj:MFLOJ_14000, mfj:MFLOJ_15530, mfj:MFLOJ_07420, mit:OCO_45890, mav:MAV_2558, mfj:MFLOJ_42990, mfj:MFLOJ_50700, amd:AMED_3129, cwo:Cwoe_1911, aalg:AREALGSMS7_02917, gka:GK1685, psuu:Psuf_001480, keb:GXN75_03350, muz:H4N58_04900, lagg:B0E33_10030, mfj:MFLOJ_16190, mfj:MFLOJ_49270, mfj:MFLOJ_53670, mvd:AWU67_05565, mshg:MSG_01314, mfj:MFLOJ_23940, mfj:MFLOJ_25870, mfj:MFLOJ_23740, mfj:MFLOJ_41030, aab:A4R43_34660, mfj:MFLOJ_43000, mfj:MFLOJ_03380, roo:G5S37_12710, opr:Ocepr_0065, tco:Theco_1395, rrs:RoseRS_2965, mfj:MFLOJ_43010, mit:OCO_25930, dhk:BO996_18360, mpa:MAP_2736, cari:FNU76_15275, mfj:MFLOJ_04280, dwd:DSCW_47150, mfj:MFLOJ_47730, mfj:MFLOJ_41010, mrh:MycrhN_4958